AGORA2 Salmonella enterica subsp enterica serovar Bareilly str 06 0784: Folate metabolism
Organism: Salmonella enterica subsp enterica serovar Bareilly str 06 0784
28 reactions and 29 genes.

reaction | equation | compartment | EC | gene rule | PMID
ADCS: 4-amino-4-deoxychorismate synthase | chorismate + L-glutamine -> 4-amino-4-deoxychorismate + L-glutamate | cytosol | 2.6.1.85 | 1212554.4.2894_22.peg or 1212554.4.4277_21.peg | -
ADCL: 4-aminobenzoate synthase | 4-amino-4-deoxychorismate -> 4-Aminobenzoate + H+ + Pyruvate | cytosol | 4.1.3.38 | 1212554.4.4307.peg | -
DHPS: dihydropteroate synthase | 2-Amino-4-hydroxy-6-hydroxymethyl-7,8-dihydropteridine + 4-Aminobenzoate -> Dihydropteroate + H2O | cytosol | 2.5.1.15 | WP_000445191.1 | -
DHFS: dihydrofolate synthase | ATP + Dihydropteroate + L-glutamate -> ADP + 7,8-Dihydrofolate + H+ + phosphate | cytosol | 6.3.2.12 | 1212554.4.3761_11_19.peg | -
DHFOR2: dihydrofolate reductase | 7,8-Dihydrofolate + NADP+ <-> Folate + NADPH | cytosol | 1.5.1.3 | WP_000624379.1 or B386_RS0106255 | -
DHFR: Dihydrofolate Reductase | 7,8-Dihydrofolate + H+ + NADPH <-> NADP+ + 5,6,7,8-Tetrahydrofolate | cytosol | 1.5.1.3 | 1212554.4.1293_12.peg | -
5MTHFGLUNFT: 5-Formyltetrahydrofolate:L-glutamate N-formiminotransferase | 5-formyltetrahydrofolate(2-) + L-glutamate <-> H+ + N-Formyl-L-glutamate + 5,6,7,8-Tetrahydrofolate | cytosol | - | WP_001285165.1 or B386_RS0122165 | -
FPGS_tm: TetrahydrofolateL-glutamate gamma-ligase (ADP-forming) | ATP + L-glutamate + 5,6,7,8-Tetrahydrofolate -> ADP + H+ + phosphate + Tetrahydrofolyl-[Glu](2) | cytosol | 6.3.2.17 | 1212554.4.3761_11_19.peg | -
GLUFORT: Glutamate formiminotransferase (EC 2.1.2.5) @ Glutamate formyltransferase | 5-Formiminotetrahydrofolate + L-glutamate <-> N-Formimidoyl-L-glutamate + H+ + 5,6,7,8-Tetrahydrofolate | cytosol | 2.1.2.5 | WP_001285165.1 or B386_RS0122165 | -
GLYCL: Glycine Cleavage System | Glycine + NAD+ + 5,6,7,8-Tetrahydrofolate -> CO2 + 5,10-Methylenetetrahydrofolate + NADH + Ammonium | cytosol | 2.1.2.10 | WP_001266937.1 or WP_000972976.1 or (B386_RS0113495 or WP_001028589.1) | -
METFR: methylenetetrahydrofolate reductase NADPH2 | 5-Methyltetrahydrofolate + NADP+ <-> 2 H+ + 5,10-Methylenetetrahydrofolate + NADPH | cytosol | 1.5.1.20 | B386_RS0110965 or WP_000007507.1 | -
MTHFD: Methylenetetrahydrofolate Dehydrogenase (NADP) | 5,10-Methylenetetrahydrofolate + NADP+ <-> 5,10-Methenyltetrahydrofolate + NADPH | cytosol | 1.5.1.5 | B386_RS0121290 and B386_RS0121290 | -
FOMETR: aminomethyltransferase | 5-formyltetrahydrofolate(2-) + H+ <-> H2O + 5,10-Methenyltetrahydrofolate | cytosol | - | WP_001028589.1 or B386_RS0113495 | -
MTHFC: Methenyltetrahydrofolate Cyclohydrolase | H2O + 5,10-Methenyltetrahydrofolate <-> 10-Formyltetrahydrofolate + H+ | cytosol | 3.5.4.9 | B386_RS0121290 and B386_RS0121290 | -
FPGS7: Folylpolyglutamate Synthetase (10Fthf) | 10-Formyltetrahydrofolate + ATP + 4 L-glutamate -> 10-formyltetrahydrofolate-[Glu](5) + ADP + 3 H2O + H+ + phosphate | cytosol | 6.3.2.17 | B386_RS0118285 and B386_RS0118285 | -
FTHFD: formyltetrahydrofolate deformylase | 10-Formyltetrahydrofolate + H2O -> Formate + H+ + 5,6,7,8-Tetrahydrofolate | cytosol | 3.5.1.10 | WP_001191156.1 or B386_RS0113660 | -
THFHL: rxn03005 | N2-Formyl-N1-(5-phospho-D-ribosyl)glycinamide + 2 H+ + 5,6,7,8-Tetrahydrofolate <-> N1-(5-Phospho-D-ribosyl)glycinamide + H2O + 5,10-Methenyltetrahydrofolate | cytosol | - | B386_RS0113495 or WP_001028589.1 | -
FOLD3: dihydropteroate synthase | 2-Amino-4-hydroxy-6-hydroxymethyl-7,8-dihydropteridine diphosphate + 4-Aminobenzoate -> Dihydropteroate + Diphosphate | cytosol | 2.5.1.15 | 1212554.4.4728.peg or 1212554.4.4729.peg | -
DAPMDH: Meso-diaminopimelate D-dehydrogenase | meso-2,6-Diaminoheptanedioate + H2O + NADP+ <-> H+ + L-2-Amino-6-oxopimelate + NADPH + Ammonium | cytosol | 1.4.1.16 | 1212554.4.3911.peg | -
DNTPPA: Dihydroneopterin triphosphate pyrophosphatase | 7,8-dihydroneopterin 3-triphosphate(4-) + H2O -> Dihydroneopterin monophosphate + H+ + Diphosphate | cytosol | 3.6.1.- | - | -
DNMPPA: Dihydroneopterin monophosphate dephosphorylase | Dihydroneopterin monophosphate + H2O -> Dihydroneopterin + phosphate | cytosol | 3.6.1.- | - | -
DHNPA: dihydroneopterin aldolase | Dihydroneopterin -> 2-Amino-4-hydroxy-6-hydroxymethyl-7,8-dihydropteridine + glycolaldehyde | cytosol | 4.1.2.25 | 1212554.4.1442_7.peg | -
HPPK: 2-amino-4-hydroxy-6-hydroxymethyldihydropteridine diphosphokinase | 2-Amino-4-hydroxy-6-hydroxymethyl-7,8-dihydropteridine + ATP -> 2-Amino-4-hydroxy-6-hydroxymethyl-7,8-dihydropteridine diphosphate + AMP + H+ | cytosol | 2.7.6.3 | 1212554.4.1183.peg | -
FTHFCL: 5-Formethyltetrahydrofolate Cyclo-Ligase | 5-formyltetrahydrofolate(2-) + ATP -> ADP + 5,10-Methenyltetrahydrofolate + phosphate | cytosol | 6.3.3.2 | (WP_001574944.1 or B386_RS0114475) or WP_001263751.1 | -
r0120: GTP 7, 8-8, 9-Dihydrolase | GTP + H2O -> Formamidopyrimidine nucleoside triphosphate | cytosol | 3.5.4.16 | B386_RS0112705 | -
r0775: Formamidopyrimidine Nucleoside Triphosphate 7, 8-8, 9-Dihydrolase | Formamidopyrimidine nucleoside triphosphate + H2O -> 2,5-Diaminopyrimidine nucleoside triphosphate + Formate + H+ | cytosol | 3.5.4.16 | B386_RS0112705 | -
r0777: GTP 7, 8-8, 9-Dihydrolase | 2,5-Diaminopyrimidine nucleoside triphosphate -> 2,5-Diamino-6-(5-triphosphoryl-3,4-trihydroxy-2-oxopentyl)- amino-4-oxopyrimidine | cytosol | 3.5.4.16 | B386_RS0112705 | -
r0708: 2-Amino-4-Hydroxy-6- (Erythro-1, 2, 3-Trihydroxypropyl) Dihydropteridine Triphosphate 7, 8-8, 9-Dihydrolase | 7,8-dihydroneopterin 3-triphosphate(4-) + H2O -> 2,5-Diamino-6-(5-triphosphoryl-3,4-trihydroxy-2-oxopentyl)- amino-4-oxopyrimidine | cytosol | 3.5.4.16 | B386_RS0112705 | -